modelKMX_EST (edkerk/pcSecYeastSpecies): Reactions with no subsystem (part 102 of 107)
Organism: an organism or community that the file does not name
17129 reactions and 738 genes.

reaction | equation | compartment | EC | gene rule | PMID
r_KLMA_20558_peptide_translation | 275 ATP + 550 H2O + 275 GTP + 15 Val-tRNA(Val) + 6 Ile-tRNA(Ile) + 7 Leu-tRNA(Leu) + Trp-tRNA(Trp) + 2 Met-tRNA(Met) + 5 His-tRNA(His) + 4 Tyr-tRNA(Tyr) + 12 Ala-tRNA(Ala) + 4 Asn-tRNA(Asn) + 4 Gln-tRNA(Gln) + 8 Gly-tRNA(Gly) + 22 Lys-tRNA(Lys) + 9 Phe-tRNA(Phe) + 6 Pro-tRNA(Pro) + 4 Ser-tRNA(Ser) + 8 Thr-tRNA(Thr) + 2 Asp-tRNA(Asp) + 8 s_0428 + 10 s_0748 -> 550 H+ + 275 ADP + 550 phosphate + 275 GDP + 15 tRNA(Val), cytoplasmic + 6 tRNA(Ile), cytoplasmic + 7 tRNA(Leu), cytoplasmic + tRNA(Trp), cytoplasmic + 2 tRNA(Met), cytoplasmic + 5 tRNA(His), cytoplasmic + 4 tRNA(Tyr), cytoplasmic + 12 tRNA(Ala), cytoplasmic + 4 tRNA(Asn), cytoplasmic + 4 tRNA(Gln), cytoplasmic + 8 tRNA(Gly), cytoplasmic + 22 tRNA(Lys), cytoplasmic + 9 tRNA(Phe), cytoplasmic + 6 tRNA(Pro), cytoplasmic + 4 tRNA(Ser), cytoplasmic + 8 tRNA(Thr), cytoplasmic + 2 tRNA(Asp), cytoplasmic + 8 s_1583 + 10 s_1591 + KLMA 20558 peptide | cytoplasm | - | - | -
r_KLMA_20590_peptide_translation | 221 ATP + 442 H2O + 221 GTP + 4 Val-tRNA(Val) + 6 Ile-tRNA(Ile) + 9 Leu-tRNA(Leu) + 3 Met-tRNA(Met) + 2 Tyr-tRNA(Tyr) + 27 Ala-tRNA(Ala) + Asn-tRNA(Asn) + 2 Gln-tRNA(Gln) + 11 Gly-tRNA(Gly) + 7 Lys-tRNA(Lys) + 3 Phe-tRNA(Phe) + 2 Pro-tRNA(Pro) + 8 Ser-tRNA(Ser) + 2 Thr-tRNA(Thr) + 6 Asp-tRNA(Asp) + 17 s_0748 -> 442 H+ + 221 ADP + 442 phosphate + 221 GDP + 4 tRNA(Val), cytoplasmic + 6 tRNA(Ile), cytoplasmic + 9 tRNA(Leu), cytoplasmic + 3 tRNA(Met), cytoplasmic + 2 tRNA(Tyr), cytoplasmic + 27 tRNA(Ala), cytoplasmic + tRNA(Asn), cytoplasmic + 2 tRNA(Gln), cytoplasmic + 11 tRNA(Gly), cytoplasmic + 7 tRNA(Lys), cytoplasmic + 3 tRNA(Phe), cytoplasmic + 2 tRNA(Pro), cytoplasmic + 8 tRNA(Ser), cytoplasmic + 2 tRNA(Thr), cytoplasmic + 6 tRNA(Asp), cytoplasmic + 17 s_1591 + KLMA 20590 peptide | cytoplasm | - | - | -
r_KLMA_20630_peptide_translation | 995 ATP + 1990 H2O + 995 GTP + 29 Val-tRNA(Val) + 18 Ile-tRNA(Ile) + 31 Leu-tRNA(Leu) + 9 Trp-tRNA(Trp) + 7 Met-tRNA(Met) + 2 Cys-tRNA(Cys) + 11 His-tRNA(His) + 12 Tyr-tRNA(Tyr) + 20 Ala-tRNA(Ala) + 47 Asn-tRNA(Asn) + 11 Gln-tRNA(Gln) + 19 Gly-tRNA(Gly) + 51 Lys-tRNA(Lys) + 28 Phe-tRNA(Phe) + 15 Pro-tRNA(Pro) + 35 Ser-tRNA(Ser) + 26 Thr-tRNA(Thr) + 35 Asp-tRNA(Asp) + 31 s_0428 + 60 s_0748 -> 1990 H+ + 995 ADP + 1990 phosphate + 995 GDP + 29 tRNA(Val), cytoplasmic + 18 tRNA(Ile), cytoplasmic + 31 tRNA(Leu), cytoplasmic + 9 tRNA(Trp), cytoplasmic + 7 tRNA(Met), cytoplasmic + 2 tRNA(Cys), cytoplasmic + 11 tRNA(His), cytoplasmic + 12 tRNA(Tyr), cytoplasmic + 20 tRNA(Ala), cytoplasmic + 47 tRNA(Asn), cytoplasmic + 11 tRNA(Gln), cytoplasmic + 19 tRNA(Gly), cytoplasmic + 51 tRNA(Lys), cytoplasmic + 28 tRNA(Phe), cytoplasmic + 15 tRNA(Pro), cytoplasmic + 35 tRNA(Ser), cytoplasmic + 26 tRNA(Thr), cytoplasmic + 35 tRNA(Asp), cytoplasmic + 31 s_1583 + 60 s_1591 + KLMA 20630 peptide | cytoplasm | - | - | -
r_KLMA_20656_peptide_translation | 851 ATP + 1702 H2O + 851 GTP + 16 Val-tRNA(Val) + 25 Ile-tRNA(Ile) + 57 Leu-tRNA(Leu) + Trp-tRNA(Trp) + 15 Met-tRNA(Met) + 7 Cys-tRNA(Cys) + 8 His-tRNA(His) + 22 Tyr-tRNA(Tyr) + 34 Ala-tRNA(Ala) + 16 Asn-tRNA(Asn) + 21 Gln-tRNA(Gln) + 15 Gly-tRNA(Gly) + 38 Lys-tRNA(Lys) + 15 Phe-tRNA(Phe) + 7 Pro-tRNA(Pro) + 30 Ser-tRNA(Ser) + 26 Thr-tRNA(Thr) + 29 Asp-tRNA(Asp) + 12 s_0428 + 31 s_0748 -> 1702 H+ + 851 ADP + 1702 phosphate + 851 GDP + 16 tRNA(Val), cytoplasmic + 25 tRNA(Ile), cytoplasmic + 57 tRNA(Leu), cytoplasmic + tRNA(Trp), cytoplasmic + 15 tRNA(Met), cytoplasmic + 7 tRNA(Cys), cytoplasmic + 8 tRNA(His), cytoplasmic + 22 tRNA(Tyr), cytoplasmic + 34 tRNA(Ala), cytoplasmic + 16 tRNA(Asn), cytoplasmic + 21 tRNA(Gln), cytoplasmic + 15 tRNA(Gly), cytoplasmic + 38 tRNA(Lys), cytoplasmic + 15 tRNA(Phe), cytoplasmic + 7 tRNA(Pro), cytoplasmic + 30 tRNA(Ser), cytoplasmic + 26 tRNA(Thr), cytoplasmic + 29 tRNA(Asp), cytoplasmic + 12 s_1583 + 31 s_1591 + KLMA 20656 peptide | cytoplasm | - | - | -
r_KLMA_20661_peptide_translation | 503 ATP + 1006 H2O + 503 GTP + 18 Val-tRNA(Val) + 15 Ile-tRNA(Ile) + 23 Leu-tRNA(Leu) + 2 Trp-tRNA(Trp) + 5 Met-tRNA(Met) + 4 His-tRNA(His) + 9 Tyr-tRNA(Tyr) + 22 Ala-tRNA(Ala) + 7 Asn-tRNA(Asn) + 9 Gln-tRNA(Gln) + 23 Gly-tRNA(Gly) + 18 Lys-tRNA(Lys) + 9 Phe-tRNA(Phe) + 12 Pro-tRNA(Pro) + 19 Ser-tRNA(Ser) + 16 Thr-tRNA(Thr) + 14 Asp-tRNA(Asp) + 10 s_0428 + 16 s_0748 -> 1006 H+ + 503 ADP + 1006 phosphate + 503 GDP + 18 tRNA(Val), cytoplasmic + 15 tRNA(Ile), cytoplasmic + 23 tRNA(Leu), cytoplasmic + 2 tRNA(Trp), cytoplasmic + 5 tRNA(Met), cytoplasmic + 4 tRNA(His), cytoplasmic + 9 tRNA(Tyr), cytoplasmic + 22 tRNA(Ala), cytoplasmic + 7 tRNA(Asn), cytoplasmic + 9 tRNA(Gln), cytoplasmic + 23 tRNA(Gly), cytoplasmic + 18 tRNA(Lys), cytoplasmic + 9 tRNA(Phe), cytoplasmic + 12 tRNA(Pro), cytoplasmic + 19 tRNA(Ser), cytoplasmic + 16 tRNA(Thr), cytoplasmic + 14 tRNA(Asp), cytoplasmic + 10 s_1583 + 16 s_1591 + KLMA 20661 peptide | cytoplasm | - | - | -
r_KLMA_20662_peptide_translation | 1759 ATP + 3518 H2O + 1759 GTP + 41 Val-tRNA(Val) + 42 Ile-tRNA(Ile) + 57 Leu-tRNA(Leu) + 7 Trp-tRNA(Trp) + 20 Met-tRNA(Met) + 10 His-tRNA(His) + 11 Tyr-tRNA(Tyr) + 54 Ala-tRNA(Ala) + 46 Asn-tRNA(Asn) + 31 Gln-tRNA(Gln) + 42 Gly-tRNA(Gly) + 109 Lys-tRNA(Lys) + 21 Phe-tRNA(Phe) + 22 Pro-tRNA(Pro) + 83 Ser-tRNA(Ser) + 35 Thr-tRNA(Thr) + 84 Asp-tRNA(Asp) + 51 s_0428 + 113 s_0748 -> 3518 H+ + 1759 ADP + 3518 phosphate + 1759 GDP + 41 tRNA(Val), cytoplasmic + 42 tRNA(Ile), cytoplasmic + 57 tRNA(Leu), cytoplasmic + 7 tRNA(Trp), cytoplasmic + 20 tRNA(Met), cytoplasmic + 10 tRNA(His), cytoplasmic + 11 tRNA(Tyr), cytoplasmic + 54 tRNA(Ala), cytoplasmic + 46 tRNA(Asn), cytoplasmic + 31 tRNA(Gln), cytoplasmic + 42 tRNA(Gly), cytoplasmic + 109 tRNA(Lys), cytoplasmic + 21 tRNA(Phe), cytoplasmic + 22 tRNA(Pro), cytoplasmic + 83 tRNA(Ser), cytoplasmic + 35 tRNA(Thr), cytoplasmic + 84 tRNA(Asp), cytoplasmic + 51 s_1583 + 113 s_1591 + KLMA 20662 peptide | cytoplasm | - | - | -
r_KLMA_20682_peptide_translation | 1231 ATP + 2462 H2O + 1231 GTP + 32 Val-tRNA(Val) + 29 Ile-tRNA(Ile) + 47 Leu-tRNA(Leu) + 3 Trp-tRNA(Trp) + 9 Met-tRNA(Met) + 5 His-tRNA(His) + 10 Tyr-tRNA(Tyr) + 34 Ala-tRNA(Ala) + 38 Asn-tRNA(Asn) + 26 Gln-tRNA(Gln) + 22 Gly-tRNA(Gly) + 60 Lys-tRNA(Lys) + 21 Phe-tRNA(Phe) + 15 Pro-tRNA(Pro) + 57 Ser-tRNA(Ser) + 25 Thr-tRNA(Thr) + 61 Asp-tRNA(Asp) + 21 s_0428 + 100 s_0748 -> 2462 H+ + 1231 ADP + 2462 phosphate + 1231 GDP + 32 tRNA(Val), cytoplasmic + 29 tRNA(Ile), cytoplasmic + 47 tRNA(Leu), cytoplasmic + 3 tRNA(Trp), cytoplasmic + 9 tRNA(Met), cytoplasmic + 5 tRNA(His), cytoplasmic + 10 tRNA(Tyr), cytoplasmic + 34 tRNA(Ala), cytoplasmic + 38 tRNA(Asn), cytoplasmic + 26 tRNA(Gln), cytoplasmic + 22 tRNA(Gly), cytoplasmic + 60 tRNA(Lys), cytoplasmic + 21 tRNA(Phe), cytoplasmic + 15 tRNA(Pro), cytoplasmic + 57 tRNA(Ser), cytoplasmic + 25 tRNA(Thr), cytoplasmic + 61 tRNA(Asp), cytoplasmic + 21 s_1583 + 100 s_1591 + KLMA 20682 peptide | cytoplasm | - | - | -
r_KLMA_20683_peptide_translation | 1321 ATP + 2642 H2O + 1321 GTP + 44 Val-tRNA(Val) + 33 Ile-tRNA(Ile) + 78 Leu-tRNA(Leu) + 2 Trp-tRNA(Trp) + 17 Met-tRNA(Met) + 3 Cys-tRNA(Cys) + 13 His-tRNA(His) + 13 Tyr-tRNA(Tyr) + 49 Ala-tRNA(Ala) + 35 Asn-tRNA(Asn) + 12 Gln-tRNA(Gln) + 21 Gly-tRNA(Gly) + 62 Lys-tRNA(Lys) + 20 Phe-tRNA(Phe) + 22 Pro-tRNA(Pro) + 42 Ser-tRNA(Ser) + 43 Thr-tRNA(Thr) + 39 Asp-tRNA(Asp) + 38 s_0428 + 74 s_0748 -> 2642 H+ + 1321 ADP + 2642 phosphate + 1321 GDP + 44 tRNA(Val), cytoplasmic + 33 tRNA(Ile), cytoplasmic + 78 tRNA(Leu), cytoplasmic + 2 tRNA(Trp), cytoplasmic + 17 tRNA(Met), cytoplasmic + 3 tRNA(Cys), cytoplasmic + 13 tRNA(His), cytoplasmic + 13 tRNA(Tyr), cytoplasmic + 49 tRNA(Ala), cytoplasmic + 35 tRNA(Asn), cytoplasmic + 12 tRNA(Gln), cytoplasmic + 21 tRNA(Gly), cytoplasmic + 62 tRNA(Lys), cytoplasmic + 20 tRNA(Phe), cytoplasmic + 22 tRNA(Pro), cytoplasmic + 42 tRNA(Ser), cytoplasmic + 43 tRNA(Thr), cytoplasmic + 39 tRNA(Asp), cytoplasmic + 38 s_1583 + 74 s_1591 + KLMA 20683 peptide | cytoplasm | - | - | -
r_KLMA_20693_peptide_translation | 1555 ATP + 3110 H2O + 1555 GTP + 32 Val-tRNA(Val) + 43 Ile-tRNA(Ile) + 88 Leu-tRNA(Leu) + 2 Trp-tRNA(Trp) + 18 Met-tRNA(Met) + 3 Cys-tRNA(Cys) + 16 His-tRNA(His) + 18 Tyr-tRNA(Tyr) + 48 Ala-tRNA(Ala) + 22 Asn-tRNA(Asn) + 39 Gln-tRNA(Gln) + 36 Gly-tRNA(Gly) + 89 Lys-tRNA(Lys) + 29 Phe-tRNA(Phe) + 27 Pro-tRNA(Pro) + 60 Ser-tRNA(Ser) + 38 Thr-tRNA(Thr) + 57 Asp-tRNA(Asp) + 37 s_0428 + 75 s_0748 -> 3110 H+ + 1555 ADP + 3110 phosphate + 1555 GDP + 32 tRNA(Val), cytoplasmic + 43 tRNA(Ile), cytoplasmic + 88 tRNA(Leu), cytoplasmic + 2 tRNA(Trp), cytoplasmic + 18 tRNA(Met), cytoplasmic + 3 tRNA(Cys), cytoplasmic + 16 tRNA(His), cytoplasmic + 18 tRNA(Tyr), cytoplasmic + 48 tRNA(Ala), cytoplasmic + 22 tRNA(Asn), cytoplasmic + 39 tRNA(Gln), cytoplasmic + 36 tRNA(Gly), cytoplasmic + 89 tRNA(Lys), cytoplasmic + 29 tRNA(Phe), cytoplasmic + 27 tRNA(Pro), cytoplasmic + 60 tRNA(Ser), cytoplasmic + 38 tRNA(Thr), cytoplasmic + 57 tRNA(Asp), cytoplasmic + 37 s_1583 + 75 s_1591 + KLMA 20693 peptide | cytoplasm | - | - | -
r_KLMA_20738_peptide_translation | 441 ATP + 882 H2O + 441 GTP + 6 Val-tRNA(Val) + 8 Ile-tRNA(Ile) + 14 Leu-tRNA(Leu) + 5 Met-tRNA(Met) + 6 His-tRNA(His) + 19 Ala-tRNA(Ala) + 6 Asn-tRNA(Asn) + 15 Gln-tRNA(Gln) + 14 Gly-tRNA(Gly) + 34 Lys-tRNA(Lys) + 6 Phe-tRNA(Phe) + 8 Pro-tRNA(Pro) + 15 Ser-tRNA(Ser) + 13 Thr-tRNA(Thr) + 15 Asp-tRNA(Asp) + 19 s_0428 + 17 s_0748 -> 882 H+ + 441 ADP + 882 phosphate + 441 GDP + 6 tRNA(Val), cytoplasmic + 8 tRNA(Ile), cytoplasmic + 14 tRNA(Leu), cytoplasmic + 5 tRNA(Met), cytoplasmic + 6 tRNA(His), cytoplasmic + 19 tRNA(Ala), cytoplasmic + 6 tRNA(Asn), cytoplasmic + 15 tRNA(Gln), cytoplasmic + 14 tRNA(Gly), cytoplasmic + 34 tRNA(Lys), cytoplasmic + 6 tRNA(Phe), cytoplasmic + 8 tRNA(Pro), cytoplasmic + 15 tRNA(Ser), cytoplasmic + 13 tRNA(Thr), cytoplasmic + 15 tRNA(Asp), cytoplasmic + 19 s_1583 + 17 s_1591 + KLMA 20738 peptide | cytoplasm | - | - | -
r_KLMA_20739_peptide_translation | 1023 ATP + 2046 H2O + 1023 GTP + 36 Val-tRNA(Val) + 33 Ile-tRNA(Ile) + 52 Leu-tRNA(Leu) + 3 Trp-tRNA(Trp) + 10 Met-tRNA(Met) + 9 Cys-tRNA(Cys) + 18 His-tRNA(His) + 13 Tyr-tRNA(Tyr) + 30 Ala-tRNA(Ala) + 25 Asn-tRNA(Asn) + 28 Gln-tRNA(Gln) + 28 Gly-tRNA(Gly) + 34 Lys-tRNA(Lys) + 15 Phe-tRNA(Phe) + 14 Pro-tRNA(Pro) + 48 Ser-tRNA(Ser) + 46 Thr-tRNA(Thr) + 28 Asp-tRNA(Asp) + 14 s_0428 + 27 s_0748 -> 2046 H+ + 1023 ADP + 2046 phosphate + 1023 GDP + 36 tRNA(Val), cytoplasmic + 33 tRNA(Ile), cytoplasmic + 52 tRNA(Leu), cytoplasmic + 3 tRNA(Trp), cytoplasmic + 10 tRNA(Met), cytoplasmic + 9 tRNA(Cys), cytoplasmic + 18 tRNA(His), cytoplasmic + 13 tRNA(Tyr), cytoplasmic + 30 tRNA(Ala), cytoplasmic + 25 tRNA(Asn), cytoplasmic + 28 tRNA(Gln), cytoplasmic + 28 tRNA(Gly), cytoplasmic + 34 tRNA(Lys), cytoplasmic + 15 tRNA(Phe), cytoplasmic + 14 tRNA(Pro), cytoplasmic + 48 tRNA(Ser), cytoplasmic + 46 tRNA(Thr), cytoplasmic + 28 tRNA(Asp), cytoplasmic + 14 s_1583 + 27 s_1591 + KLMA 20739 peptide | cytoplasm | - | - | -
r_KLMA_20742_peptide_translation | 477 ATP + 954 H2O + 477 GTP + 24 Val-tRNA(Val) + 16 Ile-tRNA(Ile) + 17 Leu-tRNA(Leu) + 7 Met-tRNA(Met) + Cys-tRNA(Cys) + 3 His-tRNA(His) + 7 Tyr-tRNA(Tyr) + 26 Ala-tRNA(Ala) + 6 Asn-tRNA(Asn) + 5 Gln-tRNA(Gln) + 17 Gly-tRNA(Gly) + 20 Lys-tRNA(Lys) + 8 Phe-tRNA(Phe) + 9 Pro-tRNA(Pro) + 11 Ser-tRNA(Ser) + 11 Thr-tRNA(Thr) + 8 Asp-tRNA(Asp) + 19 s_0428 + 23 s_0748 -> 954 H+ + 477 ADP + 954 phosphate + 477 GDP + 24 tRNA(Val), cytoplasmic + 16 tRNA(Ile), cytoplasmic + 17 tRNA(Leu), cytoplasmic + 7 tRNA(Met), cytoplasmic + tRNA(Cys), cytoplasmic + 3 tRNA(His), cytoplasmic + 7 tRNA(Tyr), cytoplasmic + 26 tRNA(Ala), cytoplasmic + 6 tRNA(Asn), cytoplasmic + 5 tRNA(Gln), cytoplasmic + 17 tRNA(Gly), cytoplasmic + 20 tRNA(Lys), cytoplasmic + 8 tRNA(Phe), cytoplasmic + 9 tRNA(Pro), cytoplasmic + 11 tRNA(Ser), cytoplasmic + 11 tRNA(Thr), cytoplasmic + 8 tRNA(Asp), cytoplasmic + 19 s_1583 + 23 s_1591 + KLMA 20742 peptide | cytoplasm | - | - | -
r_KLMA_20760_peptide_translation | 2287 ATP + 4574 H2O + 2287 GTP + 75 Val-tRNA(Val) + 76 Ile-tRNA(Ile) + 119 Leu-tRNA(Leu) + 11 Trp-tRNA(Trp) + 24 Met-tRNA(Met) + 12 Cys-tRNA(Cys) + 20 His-tRNA(His) + 25 Tyr-tRNA(Tyr) + 74 Ala-tRNA(Ala) + 62 Asn-tRNA(Asn) + 49 Gln-tRNA(Gln) + 64 Gly-tRNA(Gly) + 79 Lys-tRNA(Lys) + 37 Phe-tRNA(Phe) + 53 Pro-tRNA(Pro) + 82 Ser-tRNA(Ser) + 49 Thr-tRNA(Thr) + 73 Asp-tRNA(Asp) + 52 s_0428 + 107 s_0748 -> 4574 H+ + 2287 ADP + 4574 phosphate + 2287 GDP + 75 tRNA(Val), cytoplasmic + 76 tRNA(Ile), cytoplasmic + 119 tRNA(Leu), cytoplasmic + 11 tRNA(Trp), cytoplasmic + 24 tRNA(Met), cytoplasmic + 12 tRNA(Cys), cytoplasmic + 20 tRNA(His), cytoplasmic + 25 tRNA(Tyr), cytoplasmic + 74 tRNA(Ala), cytoplasmic + 62 tRNA(Asn), cytoplasmic + 49 tRNA(Gln), cytoplasmic + 64 tRNA(Gly), cytoplasmic + 79 tRNA(Lys), cytoplasmic + 37 tRNA(Phe), cytoplasmic + 53 tRNA(Pro), cytoplasmic + 82 tRNA(Ser), cytoplasmic + 49 tRNA(Thr), cytoplasmic + 73 tRNA(Asp), cytoplasmic + 52 s_1583 + 107 s_1591 + KLMA 20760 peptide | cytoplasm | - | - | -
r_KLMA_20762_peptide_translation | 215 ATP + 430 H2O + 215 GTP + 5 Val-tRNA(Val) + Ile-tRNA(Ile) + 7 Leu-tRNA(Leu) + 3 Met-tRNA(Met) + 5 Cys-tRNA(Cys) + 4 His-tRNA(His) + 4 Tyr-tRNA(Tyr) + 7 Ala-tRNA(Ala) + Asn-tRNA(Asn) + 10 Gln-tRNA(Gln) + 9 Gly-tRNA(Gly) + 23 Lys-tRNA(Lys) + 4 Phe-tRNA(Phe) + Pro-tRNA(Pro) + 4 Ser-tRNA(Ser) + 8 Thr-tRNA(Thr) + Asp-tRNA(Asp) + 7 s_0428 + 3 s_0748 -> 430 H+ + 215 ADP + 430 phosphate + 215 GDP + 5 tRNA(Val), cytoplasmic + tRNA(Ile), cytoplasmic + 7 tRNA(Leu), cytoplasmic + 3 tRNA(Met), cytoplasmic + 5 tRNA(Cys), cytoplasmic + 4 tRNA(His), cytoplasmic + 4 tRNA(Tyr), cytoplasmic + 7 tRNA(Ala), cytoplasmic + tRNA(Asn), cytoplasmic + 10 tRNA(Gln), cytoplasmic + 9 tRNA(Gly), cytoplasmic + 23 tRNA(Lys), cytoplasmic + 4 tRNA(Phe), cytoplasmic + tRNA(Pro), cytoplasmic + 4 tRNA(Ser), cytoplasmic + 8 tRNA(Thr), cytoplasmic + tRNA(Asp), cytoplasmic + 7 s_1583 + 3 s_1591 + KLMA 20762 peptide | cytoplasm | - | - | -
r_KLMA_20783_peptide_translation | 231 ATP + 462 H2O + 231 GTP + 12 Val-tRNA(Val) + 6 Ile-tRNA(Ile) + 7 Leu-tRNA(Leu) + Trp-tRNA(Trp) + 4 Met-tRNA(Met) + Cys-tRNA(Cys) + 2 His-tRNA(His) + 6 Tyr-tRNA(Tyr) + 6 Ala-tRNA(Ala) + 7 Asn-tRNA(Asn) + 3 Gln-tRNA(Gln) + 8 Gly-tRNA(Gly) + 11 Lys-tRNA(Lys) + 5 Phe-tRNA(Phe) + 6 Pro-tRNA(Pro) + 13 Ser-tRNA(Ser) + 3 Thr-tRNA(Thr) + 9 s_0428 + 5 s_0748 -> 462 H+ + 231 ADP + 462 phosphate + 231 GDP + 12 tRNA(Val), cytoplasmic + 6 tRNA(Ile), cytoplasmic + 7 tRNA(Leu), cytoplasmic + tRNA(Trp), cytoplasmic + 4 tRNA(Met), cytoplasmic + tRNA(Cys), cytoplasmic + 2 tRNA(His), cytoplasmic + 6 tRNA(Tyr), cytoplasmic + 6 tRNA(Ala), cytoplasmic + 7 tRNA(Asn), cytoplasmic + 3 tRNA(Gln), cytoplasmic + 8 tRNA(Gly), cytoplasmic + 11 tRNA(Lys), cytoplasmic + 5 tRNA(Phe), cytoplasmic + 6 tRNA(Pro), cytoplasmic + 13 tRNA(Ser), cytoplasmic + 3 tRNA(Thr), cytoplasmic + 9 s_1583 + 5 s_1591 + KLMA 20783 peptide | cytoplasm | - | - | -
r_KLMA_20810_peptide_translation | 1713 ATP + 3426 H2O + 1713 GTP + 62 Val-tRNA(Val) + 54 Ile-tRNA(Ile) + 102 Leu-tRNA(Leu) + 11 Trp-tRNA(Trp) + 13 Met-tRNA(Met) + 9 Cys-tRNA(Cys) + 17 His-tRNA(His) + 26 Tyr-tRNA(Tyr) + 34 Ala-tRNA(Ala) + 70 Asn-tRNA(Asn) + 34 Gln-tRNA(Gln) + 33 Gly-tRNA(Gly) + 60 Lys-tRNA(Lys) + 38 Phe-tRNA(Phe) + 29 Pro-tRNA(Pro) + 93 Ser-tRNA(Ser) + 63 Thr-tRNA(Thr) + 49 Asp-tRNA(Asp) + 18 s_0428 + 41 s_0748 -> 3426 H+ + 1713 ADP + 3426 phosphate + 1713 GDP + 62 tRNA(Val), cytoplasmic + 54 tRNA(Ile), cytoplasmic + 102 tRNA(Leu), cytoplasmic + 11 tRNA(Trp), cytoplasmic + 13 tRNA(Met), cytoplasmic + 9 tRNA(Cys), cytoplasmic + 17 tRNA(His), cytoplasmic + 26 tRNA(Tyr), cytoplasmic + 34 tRNA(Ala), cytoplasmic + 70 tRNA(Asn), cytoplasmic + 34 tRNA(Gln), cytoplasmic + 33 tRNA(Gly), cytoplasmic + 60 tRNA(Lys), cytoplasmic + 38 tRNA(Phe), cytoplasmic + 29 tRNA(Pro), cytoplasmic + 93 tRNA(Ser), cytoplasmic + 63 tRNA(Thr), cytoplasmic + 49 tRNA(Asp), cytoplasmic + 18 s_1583 + 41 s_1591 + KLMA 20810 peptide | cytoplasm | - | - | -
r_KLMA_30059_peptide_translation | 2971 ATP + 5942 H2O + 2971 GTP + 76 Val-tRNA(Val) + 98 Ile-tRNA(Ile) + 182 Leu-tRNA(Leu) + 7 Trp-tRNA(Trp) + 33 Met-tRNA(Met) + 19 Cys-tRNA(Cys) + 20 His-tRNA(His) + 45 Tyr-tRNA(Tyr) + 81 Ala-tRNA(Ala) + 63 Asn-tRNA(Asn) + 42 Gln-tRNA(Gln) + 78 Gly-tRNA(Gly) + 84 Lys-tRNA(Lys) + 72 Phe-tRNA(Phe) + 54 Pro-tRNA(Pro) + 150 Ser-tRNA(Ser) + 82 Thr-tRNA(Thr) + 97 Asp-tRNA(Asp) + 59 s_0428 + 143 s_0748 -> 5942 H+ + 2971 ADP + 5942 phosphate + 2971 GDP + 76 tRNA(Val), cytoplasmic + 98 tRNA(Ile), cytoplasmic + 182 tRNA(Leu), cytoplasmic + 7 tRNA(Trp), cytoplasmic + 33 tRNA(Met), cytoplasmic + 19 tRNA(Cys), cytoplasmic + 20 tRNA(His), cytoplasmic + 45 tRNA(Tyr), cytoplasmic + 81 tRNA(Ala), cytoplasmic + 63 tRNA(Asn), cytoplasmic + 42 tRNA(Gln), cytoplasmic + 78 tRNA(Gly), cytoplasmic + 84 tRNA(Lys), cytoplasmic + 72 tRNA(Phe), cytoplasmic + 54 tRNA(Pro), cytoplasmic + 150 tRNA(Ser), cytoplasmic + 82 tRNA(Thr), cytoplasmic + 97 tRNA(Asp), cytoplasmic + 59 s_1583 + 143 s_1591 + KLMA 30059 peptide | cytoplasm | - | - | -
r_KLMA_30060_peptide_translation | 475 ATP + 950 H2O + 475 GTP + 20 Val-tRNA(Val) + 12 Ile-tRNA(Ile) + 22 Leu-tRNA(Leu) + 2 Trp-tRNA(Trp) + 5 Met-tRNA(Met) + 3 Cys-tRNA(Cys) + 2 His-tRNA(His) + 8 Tyr-tRNA(Tyr) + 16 Ala-tRNA(Ala) + 7 Asn-tRNA(Asn) + 5 Gln-tRNA(Gln) + 13 Gly-tRNA(Gly) + 27 Lys-tRNA(Lys) + 9 Phe-tRNA(Phe) + 11 Pro-tRNA(Pro) + 15 Ser-tRNA(Ser) + 13 Thr-tRNA(Thr) + 12 Asp-tRNA(Asp) + 13 s_0428 + 22 s_0748 -> 950 H+ + 475 ADP + 950 phosphate + 475 GDP + 20 tRNA(Val), cytoplasmic + 12 tRNA(Ile), cytoplasmic + 22 tRNA(Leu), cytoplasmic + 2 tRNA(Trp), cytoplasmic + 5 tRNA(Met), cytoplasmic + 3 tRNA(Cys), cytoplasmic + 2 tRNA(His), cytoplasmic + 8 tRNA(Tyr), cytoplasmic + 16 tRNA(Ala), cytoplasmic + 7 tRNA(Asn), cytoplasmic + 5 tRNA(Gln), cytoplasmic + 13 tRNA(Gly), cytoplasmic + 27 tRNA(Lys), cytoplasmic + 9 tRNA(Phe), cytoplasmic + 11 tRNA(Pro), cytoplasmic + 15 tRNA(Ser), cytoplasmic + 13 tRNA(Thr), cytoplasmic + 12 tRNA(Asp), cytoplasmic + 13 s_1583 + 22 s_1591 + KLMA 30060 peptide | cytoplasm | - | - | -
r_KLMA_30066_peptide_translation | 279 ATP + 558 H2O + 279 GTP + 17 Val-tRNA(Val) + 6 Ile-tRNA(Ile) + 11 Leu-tRNA(Leu) + 4 Trp-tRNA(Trp) + 2 Met-tRNA(Met) + 2 Tyr-tRNA(Tyr) + 19 Ala-tRNA(Ala) + 3 Asn-tRNA(Asn) + 7 Gln-tRNA(Gln) + 8 Gly-tRNA(Gly) + 16 Lys-tRNA(Lys) + 3 Phe-tRNA(Phe) + 4 Pro-tRNA(Pro) + 10 Ser-tRNA(Ser) + 8 Thr-tRNA(Thr) + 4 Asp-tRNA(Asp) + 10 s_0428 + 5 s_0748 -> 558 H+ + 279 ADP + 558 phosphate + 279 GDP + 17 tRNA(Val), cytoplasmic + 6 tRNA(Ile), cytoplasmic + 11 tRNA(Leu), cytoplasmic + 4 tRNA(Trp), cytoplasmic + 2 tRNA(Met), cytoplasmic + 2 tRNA(Tyr), cytoplasmic + 19 tRNA(Ala), cytoplasmic + 3 tRNA(Asn), cytoplasmic + 7 tRNA(Gln), cytoplasmic + 8 tRNA(Gly), cytoplasmic + 16 tRNA(Lys), cytoplasmic + 3 tRNA(Phe), cytoplasmic + 4 tRNA(Pro), cytoplasmic + 10 tRNA(Ser), cytoplasmic + 8 tRNA(Thr), cytoplasmic + 4 tRNA(Asp), cytoplasmic + 10 s_1583 + 5 s_1591 + KLMA 30066 peptide | cytoplasm | - | - | -
r_KLMA_30083_peptide_translation | 415 ATP + 830 H2O + 415 GTP + 14 Val-tRNA(Val) + 6 Ile-tRNA(Ile) + 22 Leu-tRNA(Leu) + 4 Trp-tRNA(Trp) + 4 Met-tRNA(Met) + His-tRNA(His) + 4 Tyr-tRNA(Tyr) + 11 Ala-tRNA(Ala) + 10 Asn-tRNA(Asn) + 9 Gln-tRNA(Gln) + 10 Gly-tRNA(Gly) + 26 Lys-tRNA(Lys) + 2 Phe-tRNA(Phe) + 13 Pro-tRNA(Pro) + 14 Ser-tRNA(Ser) + 15 Thr-tRNA(Thr) + 12 Asp-tRNA(Asp) + 11 s_0428 + 19 s_0748 -> 830 H+ + 415 ADP + 830 phosphate + 415 GDP + 14 tRNA(Val), cytoplasmic + 6 tRNA(Ile), cytoplasmic + 22 tRNA(Leu), cytoplasmic + 4 tRNA(Trp), cytoplasmic + 4 tRNA(Met), cytoplasmic + tRNA(His), cytoplasmic + 4 tRNA(Tyr), cytoplasmic + 11 tRNA(Ala), cytoplasmic + 10 tRNA(Asn), cytoplasmic + 9 tRNA(Gln), cytoplasmic + 10 tRNA(Gly), cytoplasmic + 26 tRNA(Lys), cytoplasmic + 2 tRNA(Phe), cytoplasmic + 13 tRNA(Pro), cytoplasmic + 14 tRNA(Ser), cytoplasmic + 15 tRNA(Thr), cytoplasmic + 12 tRNA(Asp), cytoplasmic + 11 s_1583 + 19 s_1591 + KLMA 30083 peptide | cytoplasm | - | - | -
r_KLMA_30115_peptide_translation | 655 ATP + 1310 H2O + 655 GTP + 31 Val-tRNA(Val) + 16 Ile-tRNA(Ile) + 25 Leu-tRNA(Leu) + 11 Trp-tRNA(Trp) + 6 Met-tRNA(Met) + Cys-tRNA(Cys) + 8 His-tRNA(His) + 9 Tyr-tRNA(Tyr) + 32 Ala-tRNA(Ala) + 20 Asn-tRNA(Asn) + 9 Gln-tRNA(Gln) + 23 Gly-tRNA(Gly) + 16 Lys-tRNA(Lys) + 11 Phe-tRNA(Phe) + 8 Pro-tRNA(Pro) + 32 Ser-tRNA(Ser) + 19 Thr-tRNA(Thr) + 23 Asp-tRNA(Asp) + 13 s_0428 + 14 s_0748 -> 1310 H+ + 655 ADP + 1310 phosphate + 655 GDP + 31 tRNA(Val), cytoplasmic + 16 tRNA(Ile), cytoplasmic + 25 tRNA(Leu), cytoplasmic + 11 tRNA(Trp), cytoplasmic + 6 tRNA(Met), cytoplasmic + tRNA(Cys), cytoplasmic + 8 tRNA(His), cytoplasmic + 9 tRNA(Tyr), cytoplasmic + 32 tRNA(Ala), cytoplasmic + 20 tRNA(Asn), cytoplasmic + 9 tRNA(Gln), cytoplasmic + 23 tRNA(Gly), cytoplasmic + 16 tRNA(Lys), cytoplasmic + 11 tRNA(Phe), cytoplasmic + 8 tRNA(Pro), cytoplasmic + 32 tRNA(Ser), cytoplasmic + 19 tRNA(Thr), cytoplasmic + 23 tRNA(Asp), cytoplasmic + 13 s_1583 + 14 s_1591 + KLMA 30115 peptide | cytoplasm | - | - | -
r_KLMA_30116_peptide_translation | 399 ATP + 798 H2O + 399 GTP + 22 Val-tRNA(Val) + 10 Ile-tRNA(Ile) + 18 Leu-tRNA(Leu) + 6 Trp-tRNA(Trp) + 4 Met-tRNA(Met) + 3 Cys-tRNA(Cys) + 5 His-tRNA(His) + 3 Tyr-tRNA(Tyr) + 15 Ala-tRNA(Ala) + 10 Asn-tRNA(Asn) + 4 Gln-tRNA(Gln) + 15 Gly-tRNA(Gly) + 9 Lys-tRNA(Lys) + 7 Phe-tRNA(Phe) + 4 Pro-tRNA(Pro) + 21 Ser-tRNA(Ser) + 14 Thr-tRNA(Thr) + 12 Asp-tRNA(Asp) + 10 s_0428 + 7 s_0748 -> 798 H+ + 399 ADP + 798 phosphate + 399 GDP + 22 tRNA(Val), cytoplasmic + 10 tRNA(Ile), cytoplasmic + 18 tRNA(Leu), cytoplasmic + 6 tRNA(Trp), cytoplasmic + 4 tRNA(Met), cytoplasmic + 3 tRNA(Cys), cytoplasmic + 5 tRNA(His), cytoplasmic + 3 tRNA(Tyr), cytoplasmic + 15 tRNA(Ala), cytoplasmic + 10 tRNA(Asn), cytoplasmic + 4 tRNA(Gln), cytoplasmic + 15 tRNA(Gly), cytoplasmic + 9 tRNA(Lys), cytoplasmic + 7 tRNA(Phe), cytoplasmic + 4 tRNA(Pro), cytoplasmic + 21 tRNA(Ser), cytoplasmic + 14 tRNA(Thr), cytoplasmic + 12 tRNA(Asp), cytoplasmic + 10 s_1583 + 7 s_1591 + KLMA 30116 peptide | cytoplasm | - | - | -
r_KLMA_30128_peptide_translation | 4303 ATP + 8606 H2O + 4303 GTP + 142 Val-tRNA(Val) + 147 Ile-tRNA(Ile) + 240 Leu-tRNA(Leu) + 22 Trp-tRNA(Trp) + 62 Met-tRNA(Met) + 26 Cys-tRNA(Cys) + 52 His-tRNA(His) + 92 Tyr-tRNA(Tyr) + 112 Ala-tRNA(Ala) + 116 Asn-tRNA(Asn) + 74 Gln-tRNA(Gln) + 68 Gly-tRNA(Gly) + 150 Lys-tRNA(Lys) + 106 Phe-tRNA(Phe) + 76 Pro-tRNA(Pro) + 178 Ser-tRNA(Ser) + 109 Thr-tRNA(Thr) + 156 Asp-tRNA(Asp) + 83 s_0428 + 140 s_0748 -> 8606 H+ + 4303 ADP + 8606 phosphate + 4303 GDP + 142 tRNA(Val), cytoplasmic + 147 tRNA(Ile), cytoplasmic + 240 tRNA(Leu), cytoplasmic + 22 tRNA(Trp), cytoplasmic + 62 tRNA(Met), cytoplasmic + 26 tRNA(Cys), cytoplasmic + 52 tRNA(His), cytoplasmic + 92 tRNA(Tyr), cytoplasmic + 112 tRNA(Ala), cytoplasmic + 116 tRNA(Asn), cytoplasmic + 74 tRNA(Gln), cytoplasmic + 68 tRNA(Gly), cytoplasmic + 150 tRNA(Lys), cytoplasmic + 106 tRNA(Phe), cytoplasmic + 76 tRNA(Pro), cytoplasmic + 178 tRNA(Ser), cytoplasmic + 109 tRNA(Thr), cytoplasmic + 156 tRNA(Asp), cytoplasmic + 83 s_1583 + 140 s_1591 + KLMA 30128 peptide | cytoplasm | - | - | -
r_KLMA_30184_peptide_translation | 871 ATP + 1742 H2O + 871 GTP + 27 Val-tRNA(Val) + 29 Ile-tRNA(Ile) + 47 Leu-tRNA(Leu) + 13 Met-tRNA(Met) + 4 Cys-tRNA(Cys) + 7 His-tRNA(His) + 10 Tyr-tRNA(Tyr) + 23 Ala-tRNA(Ala) + 11 Asn-tRNA(Asn) + 15 Gln-tRNA(Gln) + 29 Gly-tRNA(Gly) + 43 Lys-tRNA(Lys) + 10 Phe-tRNA(Phe) + 23 Pro-tRNA(Pro) + 28 Ser-tRNA(Ser) + 24 Thr-tRNA(Thr) + 32 Asp-tRNA(Asp) + 22 s_0428 + 38 s_0748 -> 1742 H+ + 871 ADP + 1742 phosphate + 871 GDP + 27 tRNA(Val), cytoplasmic + 29 tRNA(Ile), cytoplasmic + 47 tRNA(Leu), cytoplasmic + 13 tRNA(Met), cytoplasmic + 4 tRNA(Cys), cytoplasmic + 7 tRNA(His), cytoplasmic + 10 tRNA(Tyr), cytoplasmic + 23 tRNA(Ala), cytoplasmic + 11 tRNA(Asn), cytoplasmic + 15 tRNA(Gln), cytoplasmic + 29 tRNA(Gly), cytoplasmic + 43 tRNA(Lys), cytoplasmic + 10 tRNA(Phe), cytoplasmic + 23 tRNA(Pro), cytoplasmic + 28 tRNA(Ser), cytoplasmic + 24 tRNA(Thr), cytoplasmic + 32 tRNA(Asp), cytoplasmic + 22 s_1583 + 38 s_1591 + KLMA 30184 peptide | cytoplasm | - | - | -
r_KLMA_30190_peptide_translation | 765 ATP + 1530 H2O + 765 GTP + 19 Val-tRNA(Val) + 25 Ile-tRNA(Ile) + 33 Leu-tRNA(Leu) + 2 Trp-tRNA(Trp) + 17 Met-tRNA(Met) + 4 Cys-tRNA(Cys) + 6 His-tRNA(His) + 10 Tyr-tRNA(Tyr) + 30 Ala-tRNA(Ala) + 17 Asn-tRNA(Asn) + 26 Gln-tRNA(Gln) + 18 Gly-tRNA(Gly) + 31 Lys-tRNA(Lys) + 14 Phe-tRNA(Phe) + 19 Pro-tRNA(Pro) + 33 Ser-tRNA(Ser) + 28 Thr-tRNA(Thr) + 20 Asp-tRNA(Asp) + 17 s_0428 + 13 s_0748 -> 1530 H+ + 765 ADP + 1530 phosphate + 765 GDP + 19 tRNA(Val), cytoplasmic + 25 tRNA(Ile), cytoplasmic + 33 tRNA(Leu), cytoplasmic + 2 tRNA(Trp), cytoplasmic + 17 tRNA(Met), cytoplasmic + 4 tRNA(Cys), cytoplasmic + 6 tRNA(His), cytoplasmic + 10 tRNA(Tyr), cytoplasmic + 30 tRNA(Ala), cytoplasmic + 17 tRNA(Asn), cytoplasmic + 26 tRNA(Gln), cytoplasmic + 18 tRNA(Gly), cytoplasmic + 31 tRNA(Lys), cytoplasmic + 14 tRNA(Phe), cytoplasmic + 19 tRNA(Pro), cytoplasmic + 33 tRNA(Ser), cytoplasmic + 28 tRNA(Thr), cytoplasmic + 20 tRNA(Asp), cytoplasmic + 17 s_1583 + 13 s_1591 + KLMA 30190 peptide | cytoplasm | - | - | -
r_KLMA_30219_peptide_translation | 497 ATP + 994 H2O + 497 GTP + 25 Val-tRNA(Val) + 23 Ile-tRNA(Ile) + 24 Leu-tRNA(Leu) + 8 Met-tRNA(Met) + 3 Cys-tRNA(Cys) + His-tRNA(His) + 5 Tyr-tRNA(Tyr) + 15 Ala-tRNA(Ala) + 18 Asn-tRNA(Asn) + 17 Gln-tRNA(Gln) + 7 Gly-tRNA(Gly) + 30 Lys-tRNA(Lys) + 4 Phe-tRNA(Phe) + 7 Pro-tRNA(Pro) + 16 Ser-tRNA(Ser) + 10 Thr-tRNA(Thr) + 11 Asp-tRNA(Asp) + 7 s_0428 + 17 s_0748 -> 994 H+ + 497 ADP + 994 phosphate + 497 GDP + 25 tRNA(Val), cytoplasmic + 23 tRNA(Ile), cytoplasmic + 24 tRNA(Leu), cytoplasmic + 8 tRNA(Met), cytoplasmic + 3 tRNA(Cys), cytoplasmic + tRNA(His), cytoplasmic + 5 tRNA(Tyr), cytoplasmic + 15 tRNA(Ala), cytoplasmic + 18 tRNA(Asn), cytoplasmic + 17 tRNA(Gln), cytoplasmic + 7 tRNA(Gly), cytoplasmic + 30 tRNA(Lys), cytoplasmic + 4 tRNA(Phe), cytoplasmic + 7 tRNA(Pro), cytoplasmic + 16 tRNA(Ser), cytoplasmic + 10 tRNA(Thr), cytoplasmic + 11 tRNA(Asp), cytoplasmic + 7 s_1583 + 17 s_1591 + KLMA 30219 peptide | cytoplasm | - | - | -
r_KLMA_30222_peptide_translation | 957 ATP + 1914 H2O + 957 GTP + 35 Val-tRNA(Val) + 24 Ile-tRNA(Ile) + 26 Leu-tRNA(Leu) + 7 Trp-tRNA(Trp) + 14 Met-tRNA(Met) + 3 Cys-tRNA(Cys) + 20 His-tRNA(His) + 18 Tyr-tRNA(Tyr) + 24 Ala-tRNA(Ala) + 32 Asn-tRNA(Asn) + 17 Gln-tRNA(Gln) + 21 Gly-tRNA(Gly) + 43 Lys-tRNA(Lys) + 18 Phe-tRNA(Phe) + 15 Pro-tRNA(Pro) + 37 Ser-tRNA(Ser) + 28 Thr-tRNA(Thr) + 34 Asp-tRNA(Asp) + 34 s_0428 + 28 s_0748 -> 1914 H+ + 957 ADP + 1914 phosphate + 957 GDP + 35 tRNA(Val), cytoplasmic + 24 tRNA(Ile), cytoplasmic + 26 tRNA(Leu), cytoplasmic + 7 tRNA(Trp), cytoplasmic + 14 tRNA(Met), cytoplasmic + 3 tRNA(Cys), cytoplasmic + 20 tRNA(His), cytoplasmic + 18 tRNA(Tyr), cytoplasmic + 24 tRNA(Ala), cytoplasmic + 32 tRNA(Asn), cytoplasmic + 17 tRNA(Gln), cytoplasmic + 21 tRNA(Gly), cytoplasmic + 43 tRNA(Lys), cytoplasmic + 18 tRNA(Phe), cytoplasmic + 15 tRNA(Pro), cytoplasmic + 37 tRNA(Ser), cytoplasmic + 28 tRNA(Thr), cytoplasmic + 34 tRNA(Asp), cytoplasmic + 34 s_1583 + 28 s_1591 + KLMA 30222 peptide | cytoplasm | - | - | -
r_KLMA_30229_peptide_translation | 1521 ATP + 3042 H2O + 1521 GTP + 46 Val-tRNA(Val) + 46 Ile-tRNA(Ile) + 65 Leu-tRNA(Leu) + 3 Trp-tRNA(Trp) + 17 Met-tRNA(Met) + Cys-tRNA(Cys) + 8 His-tRNA(His) + 9 Tyr-tRNA(Tyr) + 50 Ala-tRNA(Ala) + 28 Asn-tRNA(Asn) + 35 Gln-tRNA(Gln) + 46 Gly-tRNA(Gly) + 79 Lys-tRNA(Lys) + 24 Phe-tRNA(Phe) + 29 Pro-tRNA(Pro) + 58 Ser-tRNA(Ser) + 30 Thr-tRNA(Thr) + 56 Asp-tRNA(Asp) + 42 s_0428 + 88 s_0748 -> 3042 H+ + 1521 ADP + 3042 phosphate + 1521 GDP + 46 tRNA(Val), cytoplasmic + 46 tRNA(Ile), cytoplasmic + 65 tRNA(Leu), cytoplasmic + 3 tRNA(Trp), cytoplasmic + 17 tRNA(Met), cytoplasmic + tRNA(Cys), cytoplasmic + 8 tRNA(His), cytoplasmic + 9 tRNA(Tyr), cytoplasmic + 50 tRNA(Ala), cytoplasmic + 28 tRNA(Asn), cytoplasmic + 35 tRNA(Gln), cytoplasmic + 46 tRNA(Gly), cytoplasmic + 79 tRNA(Lys), cytoplasmic + 24 tRNA(Phe), cytoplasmic + 29 tRNA(Pro), cytoplasmic + 58 tRNA(Ser), cytoplasmic + 30 tRNA(Thr), cytoplasmic + 56 tRNA(Asp), cytoplasmic + 42 s_1583 + 88 s_1591 + KLMA 30229 peptide | cytoplasm | - | - | -
r_KLMA_30262_peptide_translation | 683 ATP + 1366 H2O + 683 GTP + 24 Val-tRNA(Val) + 24 Ile-tRNA(Ile) + 37 Leu-tRNA(Leu) + 5 Trp-tRNA(Trp) + 9 Met-tRNA(Met) + 5 Cys-tRNA(Cys) + 8 His-tRNA(His) + 22 Tyr-tRNA(Tyr) + 14 Ala-tRNA(Ala) + 14 Asn-tRNA(Asn) + 14 Gln-tRNA(Gln) + 16 Gly-tRNA(Gly) + 31 Lys-tRNA(Lys) + 13 Phe-tRNA(Phe) + 17 Pro-tRNA(Pro) + 17 Ser-tRNA(Ser) + 15 Thr-tRNA(Thr) + 24 Asp-tRNA(Asp) + 14 s_0428 + 18 s_0748 -> 1366 H+ + 683 ADP + 1366 phosphate + 683 GDP + 24 tRNA(Val), cytoplasmic + 24 tRNA(Ile), cytoplasmic + 37 tRNA(Leu), cytoplasmic + 5 tRNA(Trp), cytoplasmic + 9 tRNA(Met), cytoplasmic + 5 tRNA(Cys), cytoplasmic + 8 tRNA(His), cytoplasmic + 22 tRNA(Tyr), cytoplasmic + 14 tRNA(Ala), cytoplasmic + 14 tRNA(Asn), cytoplasmic + 14 tRNA(Gln), cytoplasmic + 16 tRNA(Gly), cytoplasmic + 31 tRNA(Lys), cytoplasmic + 13 tRNA(Phe), cytoplasmic + 17 tRNA(Pro), cytoplasmic + 17 tRNA(Ser), cytoplasmic + 15 tRNA(Thr), cytoplasmic + 24 tRNA(Asp), cytoplasmic + 14 s_1583 + 18 s_1591 + KLMA 30262 peptide | cytoplasm | - | - | -
r_KLMA_30264_peptide_translation | 777 ATP + 1554 H2O + 777 GTP + 41 Val-tRNA(Val) + 13 Ile-tRNA(Ile) + 22 Leu-tRNA(Leu) + 7 Trp-tRNA(Trp) + 7 Met-tRNA(Met) + Cys-tRNA(Cys) + 17 His-tRNA(His) + 13 Tyr-tRNA(Tyr) + 31 Ala-tRNA(Ala) + 7 Asn-tRNA(Asn) + 8 Gln-tRNA(Gln) + 31 Gly-tRNA(Gly) + 45 Lys-tRNA(Lys) + 15 Phe-tRNA(Phe) + 14 Pro-tRNA(Pro) + 21 Ser-tRNA(Ser) + 29 Thr-tRNA(Thr) + 17 Asp-tRNA(Asp) + 31 s_0428 + 18 s_0748 -> 1554 H+ + 777 ADP + 1554 phosphate + 777 GDP + 41 tRNA(Val), cytoplasmic + 13 tRNA(Ile), cytoplasmic + 22 tRNA(Leu), cytoplasmic + 7 tRNA(Trp), cytoplasmic + 7 tRNA(Met), cytoplasmic + tRNA(Cys), cytoplasmic + 17 tRNA(His), cytoplasmic + 13 tRNA(Tyr), cytoplasmic + 31 tRNA(Ala), cytoplasmic + 7 tRNA(Asn), cytoplasmic + 8 tRNA(Gln), cytoplasmic + 31 tRNA(Gly), cytoplasmic + 45 tRNA(Lys), cytoplasmic + 15 tRNA(Phe), cytoplasmic + 14 tRNA(Pro), cytoplasmic + 21 tRNA(Ser), cytoplasmic + 29 tRNA(Thr), cytoplasmic + 17 tRNA(Asp), cytoplasmic + 31 s_1583 + 18 s_1591 + KLMA 30264 peptide | cytoplasm | - | - | -
r_KLMA_30307_peptide_translation | 1177 ATP + 2354 H2O + 1177 GTP + 34 Val-tRNA(Val) + 53 Ile-tRNA(Ile) + 48 Leu-tRNA(Leu) + 2 Trp-tRNA(Trp) + 11 Met-tRNA(Met) + 7 Cys-tRNA(Cys) + 9 His-tRNA(His) + 7 Tyr-tRNA(Tyr) + 32 Ala-tRNA(Ala) + 25 Asn-tRNA(Asn) + 33 Gln-tRNA(Gln) + 27 Gly-tRNA(Gly) + 64 Lys-tRNA(Lys) + 22 Phe-tRNA(Phe) + 20 Pro-tRNA(Pro) + 51 Ser-tRNA(Ser) + 27 Thr-tRNA(Thr) + 41 Asp-tRNA(Asp) + 32 s_0428 + 43 s_0748 -> 2354 H+ + 1177 ADP + 2354 phosphate + 1177 GDP + 34 tRNA(Val), cytoplasmic + 53 tRNA(Ile), cytoplasmic + 48 tRNA(Leu), cytoplasmic + 2 tRNA(Trp), cytoplasmic + 11 tRNA(Met), cytoplasmic + 7 tRNA(Cys), cytoplasmic + 9 tRNA(His), cytoplasmic + 7 tRNA(Tyr), cytoplasmic + 32 tRNA(Ala), cytoplasmic + 25 tRNA(Asn), cytoplasmic + 33 tRNA(Gln), cytoplasmic + 27 tRNA(Gly), cytoplasmic + 64 tRNA(Lys), cytoplasmic + 22 tRNA(Phe), cytoplasmic + 20 tRNA(Pro), cytoplasmic + 51 tRNA(Ser), cytoplasmic + 27 tRNA(Thr), cytoplasmic + 41 tRNA(Asp), cytoplasmic + 32 s_1583 + 43 s_1591 + KLMA 30307 peptide | cytoplasm | - | - | -
r_KLMA_30382_peptide_translation | 921 ATP + 1842 H2O + 921 GTP + 12 Val-tRNA(Val) + 13 Ile-tRNA(Ile) + 11 Leu-tRNA(Leu) + 2 Trp-tRNA(Trp) + 5 Met-tRNA(Met) + Cys-tRNA(Cys) + 2 His-tRNA(His) + 10 Tyr-tRNA(Tyr) + 19 Ala-tRNA(Ala) + 10 Asn-tRNA(Asn) + 10 Gln-tRNA(Gln) + 45 Gly-tRNA(Gly) + 50 Lys-tRNA(Lys) + 15 Phe-tRNA(Phe) + 18 Pro-tRNA(Pro) + 92 Ser-tRNA(Ser) + 12 Thr-tRNA(Thr) + 48 Asp-tRNA(Asp) + 24 s_0428 + 61 s_0748 -> 1842 H+ + 921 ADP + 1842 phosphate + 921 GDP + 12 tRNA(Val), cytoplasmic + 13 tRNA(Ile), cytoplasmic + 11 tRNA(Leu), cytoplasmic + 2 tRNA(Trp), cytoplasmic + 5 tRNA(Met), cytoplasmic + tRNA(Cys), cytoplasmic + 2 tRNA(His), cytoplasmic + 10 tRNA(Tyr), cytoplasmic + 19 tRNA(Ala), cytoplasmic + 10 tRNA(Asn), cytoplasmic + 10 tRNA(Gln), cytoplasmic + 45 tRNA(Gly), cytoplasmic + 50 tRNA(Lys), cytoplasmic + 15 tRNA(Phe), cytoplasmic + 18 tRNA(Pro), cytoplasmic + 92 tRNA(Ser), cytoplasmic + 12 tRNA(Thr), cytoplasmic + 48 tRNA(Asp), cytoplasmic + 24 s_1583 + 61 s_1591 + KLMA 30382 peptide | cytoplasm | - | - | -
r_KLMA_30393_peptide_translation | 1571 ATP + 3142 H2O + 1571 GTP + 42 Val-tRNA(Val) + 50 Ile-tRNA(Ile) + 77 Leu-tRNA(Leu) + 7 Trp-tRNA(Trp) + 17 Met-tRNA(Met) + 3 Cys-tRNA(Cys) + 17 His-tRNA(His) + 13 Tyr-tRNA(Tyr) + 38 Ala-tRNA(Ala) + 45 Asn-tRNA(Asn) + 35 Gln-tRNA(Gln) + 43 Gly-tRNA(Gly) + 93 Lys-tRNA(Lys) + 24 Phe-tRNA(Phe) + 27 Pro-tRNA(Pro) + 48 Ser-tRNA(Ser) + 47 Thr-tRNA(Thr) + 59 Asp-tRNA(Asp) + 29 s_0428 + 71 s_0748 -> 3142 H+ + 1571 ADP + 3142 phosphate + 1571 GDP + 42 tRNA(Val), cytoplasmic + 50 tRNA(Ile), cytoplasmic + 77 tRNA(Leu), cytoplasmic + 7 tRNA(Trp), cytoplasmic + 17 tRNA(Met), cytoplasmic + 3 tRNA(Cys), cytoplasmic + 17 tRNA(His), cytoplasmic + 13 tRNA(Tyr), cytoplasmic + 38 tRNA(Ala), cytoplasmic + 45 tRNA(Asn), cytoplasmic + 35 tRNA(Gln), cytoplasmic + 43 tRNA(Gly), cytoplasmic + 93 tRNA(Lys), cytoplasmic + 24 tRNA(Phe), cytoplasmic + 27 tRNA(Pro), cytoplasmic + 48 tRNA(Ser), cytoplasmic + 47 tRNA(Thr), cytoplasmic + 59 tRNA(Asp), cytoplasmic + 29 s_1583 + 71 s_1591 + KLMA 30393 peptide | cytoplasm | - | - | -
r_KLMA_30457_peptide_translation | 1183 ATP + 2366 H2O + 1183 GTP + 41 Val-tRNA(Val) + 26 Ile-tRNA(Ile) + 53 Leu-tRNA(Leu) + 6 Trp-tRNA(Trp) + 24 Met-tRNA(Met) + 2 Cys-tRNA(Cys) + 7 His-tRNA(His) + 15 Tyr-tRNA(Tyr) + 33 Ala-tRNA(Ala) + 51 Asn-tRNA(Asn) + 50 Gln-tRNA(Gln) + 28 Gly-tRNA(Gly) + 26 Lys-tRNA(Lys) + 28 Phe-tRNA(Phe) + 37 Pro-tRNA(Pro) + 47 Ser-tRNA(Ser) + 44 Thr-tRNA(Thr) + 24 Asp-tRNA(Asp) + 28 s_0428 + 21 s_0748 -> 2366 H+ + 1183 ADP + 2366 phosphate + 1183 GDP + 41 tRNA(Val), cytoplasmic + 26 tRNA(Ile), cytoplasmic + 53 tRNA(Leu), cytoplasmic + 6 tRNA(Trp), cytoplasmic + 24 tRNA(Met), cytoplasmic + 2 tRNA(Cys), cytoplasmic + 7 tRNA(His), cytoplasmic + 15 tRNA(Tyr), cytoplasmic + 33 tRNA(Ala), cytoplasmic + 51 tRNA(Asn), cytoplasmic + 50 tRNA(Gln), cytoplasmic + 28 tRNA(Gly), cytoplasmic + 26 tRNA(Lys), cytoplasmic + 28 tRNA(Phe), cytoplasmic + 37 tRNA(Pro), cytoplasmic + 47 tRNA(Ser), cytoplasmic + 44 tRNA(Thr), cytoplasmic + 24 tRNA(Asp), cytoplasmic + 28 s_1583 + 21 s_1591 + KLMA 30457 peptide | cytoplasm | - | - | -
r_KLMA_30466_peptide_translation | 877 ATP + 1754 H2O + 877 GTP + 21 Val-tRNA(Val) + 35 Ile-tRNA(Ile) + 35 Leu-tRNA(Leu) + 16 Met-tRNA(Met) + 2 Cys-tRNA(Cys) + 4 His-tRNA(His) + 10 Tyr-tRNA(Tyr) + 36 Ala-tRNA(Ala) + 13 Asn-tRNA(Asn) + 16 Gln-tRNA(Gln) + 35 Gly-tRNA(Gly) + 32 Lys-tRNA(Lys) + 16 Phe-tRNA(Phe) + 20 Pro-tRNA(Pro) + 18 Ser-tRNA(Ser) + 25 Thr-tRNA(Thr) + 26 Asp-tRNA(Asp) + 31 s_0428 + 47 s_0748 -> 1754 H+ + 877 ADP + 1754 phosphate + 877 GDP + 21 tRNA(Val), cytoplasmic + 35 tRNA(Ile), cytoplasmic + 35 tRNA(Leu), cytoplasmic + 16 tRNA(Met), cytoplasmic + 2 tRNA(Cys), cytoplasmic + 4 tRNA(His), cytoplasmic + 10 tRNA(Tyr), cytoplasmic + 36 tRNA(Ala), cytoplasmic + 13 tRNA(Asn), cytoplasmic + 16 tRNA(Gln), cytoplasmic + 35 tRNA(Gly), cytoplasmic + 32 tRNA(Lys), cytoplasmic + 16 tRNA(Phe), cytoplasmic + 20 tRNA(Pro), cytoplasmic + 18 tRNA(Ser), cytoplasmic + 25 tRNA(Thr), cytoplasmic + 26 tRNA(Asp), cytoplasmic + 31 s_1583 + 47 s_1591 + KLMA 30466 peptide | cytoplasm | - | - | -
r_KLMA_30469_peptide_translation | 673 ATP + 1346 H2O + 673 GTP + 27 Val-tRNA(Val) + 23 Ile-tRNA(Ile) + 36 Leu-tRNA(Leu) + 2 Trp-tRNA(Trp) + 9 Met-tRNA(Met) + 3 Cys-tRNA(Cys) + 9 His-tRNA(His) + 7 Tyr-tRNA(Tyr) + 17 Ala-tRNA(Ala) + 31 Asn-tRNA(Asn) + 12 Gln-tRNA(Gln) + 16 Gly-tRNA(Gly) + 30 Lys-tRNA(Lys) + 8 Phe-tRNA(Phe) + 12 Pro-tRNA(Pro) + 19 Ser-tRNA(Ser) + 18 Thr-tRNA(Thr) + 23 Asp-tRNA(Asp) + 7 s_0428 + 27 s_0748 -> 1346 H+ + 673 ADP + 1346 phosphate + 673 GDP + 27 tRNA(Val), cytoplasmic + 23 tRNA(Ile), cytoplasmic + 36 tRNA(Leu), cytoplasmic + 2 tRNA(Trp), cytoplasmic + 9 tRNA(Met), cytoplasmic + 3 tRNA(Cys), cytoplasmic + 9 tRNA(His), cytoplasmic + 7 tRNA(Tyr), cytoplasmic + 17 tRNA(Ala), cytoplasmic + 31 tRNA(Asn), cytoplasmic + 12 tRNA(Gln), cytoplasmic + 16 tRNA(Gly), cytoplasmic + 30 tRNA(Lys), cytoplasmic + 8 tRNA(Phe), cytoplasmic + 12 tRNA(Pro), cytoplasmic + 19 tRNA(Ser), cytoplasmic + 18 tRNA(Thr), cytoplasmic + 23 tRNA(Asp), cytoplasmic + 7 s_1583 + 27 s_1591 + KLMA 30469 peptide | cytoplasm | - | - | -
r_KLMA_30478_peptide_translation | 1871 ATP + 3742 H2O + 1871 GTP + 56 Val-tRNA(Val) + 64 Ile-tRNA(Ile) + 107 Leu-tRNA(Leu) + 5 Trp-tRNA(Trp) + 17 Met-tRNA(Met) + 8 Cys-tRNA(Cys) + 15 His-tRNA(His) + 35 Tyr-tRNA(Tyr) + 80 Ala-tRNA(Ala) + 41 Asn-tRNA(Asn) + 40 Gln-tRNA(Gln) + 57 Gly-tRNA(Gly) + 72 Lys-tRNA(Lys) + 36 Phe-tRNA(Phe) + 27 Pro-tRNA(Pro) + 77 Ser-tRNA(Ser) + 54 Thr-tRNA(Thr) + 57 Asp-tRNA(Asp) + 27 s_0428 + 60 s_0748 -> 3742 H+ + 1871 ADP + 3742 phosphate + 1871 GDP + 56 tRNA(Val), cytoplasmic + 64 tRNA(Ile), cytoplasmic + 107 tRNA(Leu), cytoplasmic + 5 tRNA(Trp), cytoplasmic + 17 tRNA(Met), cytoplasmic + 8 tRNA(Cys), cytoplasmic + 15 tRNA(His), cytoplasmic + 35 tRNA(Tyr), cytoplasmic + 80 tRNA(Ala), cytoplasmic + 41 tRNA(Asn), cytoplasmic + 40 tRNA(Gln), cytoplasmic + 57 tRNA(Gly), cytoplasmic + 72 tRNA(Lys), cytoplasmic + 36 tRNA(Phe), cytoplasmic + 27 tRNA(Pro), cytoplasmic + 77 tRNA(Ser), cytoplasmic + 54 tRNA(Thr), cytoplasmic + 57 tRNA(Asp), cytoplasmic + 27 s_1583 + 60 s_1591 + KLMA 30478 peptide | cytoplasm | - | - | -